Transport [ce, erm] in Saccharomyces cerevisiae S288C
Subsystem of GECKO model of TFA model of The Consensus Genome-Scale Metabolic Model of Yeast (SchubertP/DeleteriousGenes), a genome-scale metabolic model of Saccharomyces cerevisiae S288C. It holds 77 reactions and 2 genes.

- cerotic acid [cell envelope] <=> cerotic acid [endoplasmic reticulum membrane]. cerotic acid transport, cell envelope-ER membrane, no gene assigned.
- phosphatidate (1-16:0, 2-16:1) [cell envelope] <=> phosphatidate (1-16:0, 2-16:1) [endoplasmic reticulum membrane]. phosphatidate (1-16:0, 2-16:1) transport, cell envelope-ER membrane, no gene assigned.
- phosphatidate (1-16:0, 2-18:1) [cell envelope] <=> phosphatidate (1-16:0, 2-18:1) [endoplasmic reticulum membrane]. phosphatidate (1-16:0, 2-18:1) transport, cell envelope-ER membrane, no gene assigned.
- phosphatidate (1-16:1, 2-16:1) [cell envelope] <=> phosphatidate (1-16:1, 2-16:1) [endoplasmic reticulum membrane]. phosphatidate (1-16:1, 2-16:1) transport, cell envelope-ER membrane, no gene assigned.
- phosphatidate (1-16:1, 2-18:1) [cell envelope] <=> phosphatidate (1-16:1, 2-18:1) [endoplasmic reticulum membrane]. phosphatidate (1-16:1, 2-18:1) transport, cell envelope-ER membrane, no gene assigned.
- phosphatidate (1-18:0, 2-16:1) [cell envelope] <=> phosphatidate (1-18:0, 2-16:1) [endoplasmic reticulum membrane]. phosphatidate (1-18:0, 2-16:1) transport, cell envelope-ER membrane, no gene assigned.
- phosphatidate (1-18:0, 2-18:1) [cell envelope] <=> phosphatidate (1-18:0, 2-18:1) [endoplasmic reticulum membrane]. phosphatidate (1-18:0, 2-18:1) transport, cell envelope-ER membrane, no gene assigned.
- phosphatidate (1-18:1, 2-16:1) [cell envelope] <=> phosphatidate (1-18:1, 2-16:1) [endoplasmic reticulum membrane]. phosphatidate (1-18:1, 2-16:1) transport, cell envelope-ER membrane, no gene assigned.
- phosphatidate (1-18:1, 2-18:1) [cell envelope] <=> phosphatidate (1-18:1, 2-18:1) [endoplasmic reticulum membrane]. phosphatidate (1-18:1, 2-18:1) transport, cell envelope-ER membrane, no gene assigned.
- 1-phosphatidyl-1D-myo-inositol (1-16:0, 2-16:1) [endoplasmic reticulum membrane] <=> 1-phosphatidyl-1D-myo-inositol (1-16:0, 2-16:1) [cell envelope]. 1-phosphatidyl-1D-myo-inositol (1-16:0, 2-16:1) transport, ER membrane-cell envelope, no gene assigned.
- 1-phosphatidyl-1D-myo-inositol (1-16:0, 2-18:1) [endoplasmic reticulum membrane] <=> 1-phosphatidyl-1D-myo-inositol (1-16:0, 2-18:1) [cell envelope]. 1-phosphatidyl-1D-myo-inositol (1-16:0, 2-18:1) transport, ER membrane-cell envelope, no gene assigned.
- 1-phosphatidyl-1D-myo-inositol (1-16:1, 2-16:1) [endoplasmic reticulum membrane] <=> 1-phosphatidyl-1D-myo-inositol (1-16:1, 2-16:1) [cell envelope]. 1-phosphatidyl-1D-myo-inositol (1-16:1, 2-16:1) transport, ER membrane-cell envelope, no gene assigned.
- 1-phosphatidyl-1D-myo-inositol (1-16:1, 2-18:1) [endoplasmic reticulum membrane] <=> 1-phosphatidyl-1D-myo-inositol (1-16:1, 2-18:1) [cell envelope]. 1-phosphatidyl-1D-myo-inositol (1-16:1, 2-18:1) transport, ER membrane-cell envelope, no gene assigned.
- 1-phosphatidyl-1D-myo-inositol (1-18:0, 2-16:1) [endoplasmic reticulum membrane] <=> 1-phosphatidyl-1D-myo-inositol (1-18:0, 2-16:1) [cell envelope]. 1-phosphatidyl-1D-myo-inositol (1-18:0, 2-16:1) transport, ER membrane-cell envelope, no gene assigned.
- 1-phosphatidyl-1D-myo-inositol (1-18:0, 2-18:1) [endoplasmic reticulum membrane] <=> 1-phosphatidyl-1D-myo-inositol (1-18:0, 2-18:1) [cell envelope]. 1-phosphatidyl-1D-myo-inositol (1-18:0, 2-18:1) transport, ER membrane-cell envelope, no gene assigned.
- 1-phosphatidyl-1D-myo-inositol (1-18:1, 2-16:1) [endoplasmic reticulum membrane] <=> 1-phosphatidyl-1D-myo-inositol (1-18:1, 2-16:1) [cell envelope]. 1-phosphatidyl-1D-myo-inositol (1-18:1, 2-16:1) transport, ER membrane-cell envelope, no gene assigned.
- 1-phosphatidyl-1D-myo-inositol (1-18:1, 2-18:1) [endoplasmic reticulum membrane] <=> 1-phosphatidyl-1D-myo-inositol (1-18:1, 2-18:1) [cell envelope]. 1-phosphatidyl-1D-myo-inositol (1-18:1, 2-18:1) transport, ER membrane-cell envelope, no gene assigned.
- 1-phosphatidyl-1D-myo-inositol 4,5-bisphosphate (1-16:0, 2-16:1) [cell envelope] <=> 1-phosphatidyl-1D-myo-inositol 4,5-bisphosphate (1-16:0, 2-16:1) [endoplasmic reticulum membrane]. 1-phosphatidyl-1D-myo-inositol 4,5-bisphosphate (1-16:0, 2-16:1) transport, cell envelope-ER membrane, no gene assigned.
- 1-phosphatidyl-1D-myo-inositol 4,5-bisphosphate (1-16:0, 2-18:1) [cell envelope] <=> 1-phosphatidyl-1D-myo-inositol 4,5-bisphosphate (1-16:0, 2-18:1) [endoplasmic reticulum membrane]. 1-phosphatidyl-1D-myo-inositol 4,5-bisphosphate (1-16:0, 2-18:1) transport, cell envelope-ER membrane, no gene assigned.
- 1-phosphatidyl-1D-myo-inositol 4,5-bisphosphate (1-16:1, 2-16:1) [cell envelope] <=> 1-phosphatidyl-1D-myo-inositol 4,5-bisphosphate (1-16:1, 2-16:1) [endoplasmic reticulum membrane]. 1-phosphatidyl-1D-myo-inositol 4,5-bisphosphate (1-16:1, 2-16:1) transport, cell envelope-ER membrane, no gene assigned.
- 1-phosphatidyl-1D-myo-inositol 4,5-bisphosphate (1-16:1, 2-18:1) [cell envelope] <=> 1-phosphatidyl-1D-myo-inositol 4,5-bisphosphate (1-16:1, 2-18:1) [endoplasmic reticulum membrane]. 1-phosphatidyl-1D-myo-inositol 4,5-bisphosphate (1-16:1, 2-18:1) transport, cell envelope-ER membrane, no gene assigned.
- 1-phosphatidyl-1D-myo-inositol 4,5-bisphosphate (1-18:0, 2-16:1) [cell envelope] <=> 1-phosphatidyl-1D-myo-inositol 4,5-bisphosphate (1-18:0, 2-16:1) [endoplasmic reticulum membrane]. 1-phosphatidyl-1D-myo-inositol 4,5-bisphosphate (1-18:0, 2-16:1) transport, cell envelope-ER membrane, no gene assigned.
- 1-phosphatidyl-1D-myo-inositol 4,5-bisphosphate (1-18:0, 2-18:1) [cell envelope] <=> 1-phosphatidyl-1D-myo-inositol 4,5-bisphosphate (1-18:0, 2-18:1) [endoplasmic reticulum membrane]. 1-phosphatidyl-1D-myo-inositol 4,5-bisphosphate (1-18:0, 2-18:1) transport, cell envelope-ER membrane, no gene assigned.
- 1-phosphatidyl-1D-myo-inositol 4,5-bisphosphate (1-18:1, 2-16:1) [cell envelope] <=> 1-phosphatidyl-1D-myo-inositol 4,5-bisphosphate (1-18:1, 2-16:1) [endoplasmic reticulum membrane]. 1-phosphatidyl-1D-myo-inositol 4,5-bisphosphate (1-18:1, 2-16:1) transport, cell envelope-ER membrane, no gene assigned.
- 1-phosphatidyl-1D-myo-inositol 4,5-bisphosphate (1-18:1, 2-18:1) [cell envelope] <=> 1-phosphatidyl-1D-myo-inositol 4,5-bisphosphate (1-18:1, 2-18:1) [endoplasmic reticulum membrane]. 1-phosphatidyl-1D-myo-inositol 4,5-bisphosphate (1-18:1, 2-18:1) transport, cell envelope-ER membrane, no gene assigned.
- 1-phosphatidyl-1D-myo-inositol 4-phosphate (1-16:0, 2-16:1) [cell envelope] <=> 1-phosphatidyl-1D-myo-inositol 4-phosphate (1-16:0, 2-16:1) [endoplasmic reticulum membrane]. 1-phosphatidyl-1D-myo-inositol 4-phosphate (1-16:0, 2-16:1) transport, cell envelope-ER membrane, no gene assigned.
- 1-phosphatidyl-1D-myo-inositol 4-phosphate (1-16:0, 2-18:1) [cell envelope] <=> 1-phosphatidyl-1D-myo-inositol 4-phosphate (1-16:0, 2-18:1) [endoplasmic reticulum membrane]. 1-phosphatidyl-1D-myo-inositol 4-phosphate (1-16:0, 2-18:1) transport, cell envelope-ER membrane, no gene assigned.
- 1-phosphatidyl-1D-myo-inositol 4-phosphate (1-16:1, 2-16:1) [cell envelope] <=> 1-phosphatidyl-1D-myo-inositol 4-phosphate (1-16:1, 2-16:1) [endoplasmic reticulum membrane]. 1-phosphatidyl-1D-myo-inositol 4-phosphate (1-16:1, 2-16:1) transport, cell envelope-ER membrane, no gene assigned.
- 1-phosphatidyl-1D-myo-inositol 4-phosphate (1-16:1, 2-18:1) [cell envelope] <=> 1-phosphatidyl-1D-myo-inositol 4-phosphate (1-16:1, 2-18:1) [endoplasmic reticulum membrane]. 1-phosphatidyl-1D-myo-inositol 4-phosphate (1-16:1, 2-18:1) transport, cell envelope-ER membrane, no gene assigned.
- 1-phosphatidyl-1D-myo-inositol 4-phosphate (1-18:0, 2-16:1) [cell envelope] <=> 1-phosphatidyl-1D-myo-inositol 4-phosphate (1-18:0, 2-16:1) [endoplasmic reticulum membrane]. 1-phosphatidyl-1D-myo-inositol 4-phosphate (1-18:0, 2-16:1) transport, cell envelope-ER membrane, no gene assigned.
- 1-phosphatidyl-1D-myo-inositol 4-phosphate (1-18:0, 2-18:1) [cell envelope] <=> 1-phosphatidyl-1D-myo-inositol 4-phosphate (1-18:0, 2-18:1) [endoplasmic reticulum membrane]. 1-phosphatidyl-1D-myo-inositol 4-phosphate (1-18:0, 2-18:1) transport, cell envelope-ER membrane, no gene assigned.
- 1-phosphatidyl-1D-myo-inositol 4-phosphate (1-18:1, 2-16:1) [cell envelope] <=> 1-phosphatidyl-1D-myo-inositol 4-phosphate (1-18:1, 2-16:1) [endoplasmic reticulum membrane]. 1-phosphatidyl-1D-myo-inositol 4-phosphate (1-18:1, 2-16:1) transport, cell envelope-ER membrane, no gene assigned.
- 1-phosphatidyl-1D-myo-inositol 4-phosphate (1-18:1, 2-18:1) [cell envelope] <=> 1-phosphatidyl-1D-myo-inositol 4-phosphate (1-18:1, 2-18:1) [endoplasmic reticulum membrane]. 1-phosphatidyl-1D-myo-inositol 4-phosphate (1-18:1, 2-18:1) transport, cell envelope-ER membrane, no gene assigned.
- phosphatidylcholine (1-16:0, 2-16:1) [endoplasmic reticulum membrane] <=> phosphatidylcholine (1-16:0, 2-16:1) [cell envelope]. phosphatidylcholine (1-16:0, 2-16:1) transport, ER membrane-cell envelope, no gene assigned.
- phosphatidylcholine (1-16:0, 2-18:1) [endoplasmic reticulum membrane] <=> phosphatidylcholine (1-16:0, 2-18:1) [cell envelope]. phosphatidylcholine (1-16:0, 2-18:1) transport, ER membrane-cell envelope, no gene assigned.
- phosphatidylcholine (1-16:1, 2-16:1) [endoplasmic reticulum membrane] <=> phosphatidylcholine (1-16:1, 2-16:1) [cell envelope]. phosphatidylcholine (1-16:1, 2-16:1) transport, ER membrane-cell envelope, no gene assigned.
- phosphatidylcholine (1-16:1, 2-18:1) [endoplasmic reticulum membrane] <=> phosphatidylcholine (1-16:1, 2-18:1) [cell envelope]. phosphatidylcholine (1-16:1, 2-18:1) transport, ER membrane-cell envelope, no gene assigned.
- phosphatidylcholine (1-18:0, 2-16:1) [endoplasmic reticulum membrane] <=> phosphatidylcholine (1-18:0, 2-16:1) [cell envelope]. phosphatidylcholine (1-18:0, 2-16:1) transport, ER membrane-cell envelope, no gene assigned.
- phosphatidylcholine (1-18:0, 2-18:1) [endoplasmic reticulum membrane] <=> phosphatidylcholine (1-18:0, 2-18:1) [cell envelope]. phosphatidylcholine (1-18:0, 2-18:1) transport, ER membrane-cell envelope, no gene assigned.
- phosphatidylcholine (1-18:1, 2-16:1) [endoplasmic reticulum membrane] <=> phosphatidylcholine (1-18:1, 2-16:1) [cell envelope]. phosphatidylcholine (1-18:1, 2-16:1) transport, ER membrane-cell envelope, no gene assigned.
- phosphatidylcholine (1-18:1, 2-18:1) [endoplasmic reticulum membrane] <=> phosphatidylcholine (1-18:1, 2-18:1) [cell envelope]. phosphatidylcholine (1-18:1, 2-18:1) transport, ER membrane-cell envelope, no gene assigned.
- zymosteryl oleate [endoplasmic reticulum membrane] <=> zymosteryl oleate [cell envelope]. zymosteryl oleate transport, ER membrane-cell envelope, no gene assigned.
- zymosteryl palmitoleate [endoplasmic reticulum membrane] <=> zymosteryl palmitoleate [cell envelope]. zymosteryl palmitoleate transport, ER membrane-cell envelope, no gene assigned.
- lignoceric acid [cell envelope] => lignoceric acid [endoplasmic reticulum membrane] + flux forward coupling for R_tx_lgnc_ce2erm [cytoplasm]. lignoceric acid transport, cell envelope-ER membrane, no gene assigned.
- lignoceric acid [endoplasmic reticulum membrane] => lignoceric acid [cell envelope] + flux reverse coupling for R_tx_lgnc_ce2erm [cytoplasm]. lignoceric acid transport, cell envelope-ER membrane (rev), no gene assigned.
- phosphatidylethanolamine (1-16:0, 2-16:1) [endoplasmic reticulum membrane] + 3.417 Phospholipid-transporting ATPase DRS2 [cell envelope] => phosphatidylethanolamine (1-16:0, 2-16:1) [cell envelope]. phosphatidylethanolamine (1-16:0, 2-16:1) transport, ER membrane-cell envelope, encoded by DRS2 [YAL026C].
- phosphatidylethanolamine (1-16:0, 2-16:1) [cell envelope] + 3.417 Phospholipid-transporting ATPase DRS2 [cell envelope] => phosphatidylethanolamine (1-16:0, 2-16:1) [endoplasmic reticulum membrane]. phosphatidylethanolamine (1-16:0, 2-16:1) transport, ER membrane-cell envelope (rev), encoded by DRS2 [YAL026C].
- phosphatidylethanolamine (1-16:0, 2-18:1) [endoplasmic reticulum membrane] + 3.417 Phospholipid-transporting ATPase DRS2 [cell envelope] => phosphatidylethanolamine (1-16:0, 2-18:1) [cell envelope]. phosphatidylethanolamine (1-16:0, 2-18:1) transport, ER membrane-cell envelope, encoded by DRS2 [YAL026C].
- phosphatidylethanolamine (1-16:0, 2-18:1) [cell envelope] + 3.417 Phospholipid-transporting ATPase DRS2 [cell envelope] => phosphatidylethanolamine (1-16:0, 2-18:1) [endoplasmic reticulum membrane]. phosphatidylethanolamine (1-16:0, 2-18:1) transport, ER membrane-cell envelope (rev), encoded by DRS2 [YAL026C].
- phosphatidylethanolamine (1-16:1, 2-16:1) [endoplasmic reticulum membrane] + 3.417 Phospholipid-transporting ATPase DRS2 [cell envelope] => phosphatidylethanolamine (1-16:1, 2-16:1) [cell envelope]. phosphatidylethanolamine (1-16:1, 2-16:1) transport, ER membrane-cell envelope, encoded by DRS2 [YAL026C].
- phosphatidylethanolamine (1-16:1, 2-16:1) [cell envelope] + 3.417 Phospholipid-transporting ATPase DRS2 [cell envelope] => phosphatidylethanolamine (1-16:1, 2-16:1) [endoplasmic reticulum membrane]. phosphatidylethanolamine (1-16:1, 2-16:1) transport, ER membrane-cell envelope (rev), encoded by DRS2 [YAL026C].
- phosphatidylethanolamine (1-16:1, 2-18:1) [endoplasmic reticulum membrane] + 3.417 Phospholipid-transporting ATPase DRS2 [cell envelope] => phosphatidylethanolamine (1-16:1, 2-18:1) [cell envelope]. phosphatidylethanolamine (1-16:1, 2-18:1) transport, ER membrane-cell envelope, encoded by DRS2 [YAL026C].
- phosphatidylethanolamine (1-16:1, 2-18:1) [cell envelope] + 3.417 Phospholipid-transporting ATPase DRS2 [cell envelope] => phosphatidylethanolamine (1-16:1, 2-18:1) [endoplasmic reticulum membrane]. phosphatidylethanolamine (1-16:1, 2-18:1) transport, ER membrane-cell envelope (rev), encoded by DRS2 [YAL026C].
- phosphatidylethanolamine (1-18:0, 2-16:1) [endoplasmic reticulum membrane] + 3.417 Phospholipid-transporting ATPase DRS2 [cell envelope] => phosphatidylethanolamine (1-18:0, 2-16:1) [cell envelope]. phosphatidylethanolamine (1-18:0, 2-16:1) transport, ER membrane-cell envelope, encoded by DRS2 [YAL026C].
- phosphatidylethanolamine (1-18:0, 2-16:1) [cell envelope] + 3.417 Phospholipid-transporting ATPase DRS2 [cell envelope] => phosphatidylethanolamine (1-18:0, 2-16:1) [endoplasmic reticulum membrane]. phosphatidylethanolamine (1-18:0, 2-16:1) transport, ER membrane-cell envelope (rev), encoded by DRS2 [YAL026C].
- phosphatidylethanolamine (1-18:0, 2-18:1) [endoplasmic reticulum membrane] + 3.417 Phospholipid-transporting ATPase DRS2 [cell envelope] => phosphatidylethanolamine (1-18:0, 2-18:1) [cell envelope]. phosphatidylethanolamine (1-18:0, 2-18:1) transport, ER membrane-cell envelope, encoded by DRS2 [YAL026C].
- phosphatidylethanolamine (1-18:0, 2-18:1) [cell envelope] + 3.417 Phospholipid-transporting ATPase DRS2 [cell envelope] => phosphatidylethanolamine (1-18:0, 2-18:1) [endoplasmic reticulum membrane]. phosphatidylethanolamine (1-18:0, 2-18:1) transport, ER membrane-cell envelope (rev), encoded by DRS2 [YAL026C].
- phosphatidylethanolamine (1-18:1, 2-16:1) [endoplasmic reticulum membrane] + 3.417 Phospholipid-transporting ATPase DRS2 [cell envelope] => phosphatidylethanolamine (1-18:1, 2-16:1) [cell envelope]. phosphatidylethanolamine (1-18:1, 2-16:1) transport, ER membrane-cell envelope, encoded by DRS2 [YAL026C].
- phosphatidylethanolamine (1-18:1, 2-16:1) [cell envelope] + 3.417 Phospholipid-transporting ATPase DRS2 [cell envelope] => phosphatidylethanolamine (1-18:1, 2-16:1) [endoplasmic reticulum membrane]. phosphatidylethanolamine (1-18:1, 2-16:1) transport, ER membrane-cell envelope (rev), encoded by DRS2 [YAL026C].
- phosphatidylethanolamine (1-18:1, 2-18:1) [endoplasmic reticulum membrane] + 3.417 Phospholipid-transporting ATPase DRS2 [cell envelope] => phosphatidylethanolamine (1-18:1, 2-18:1) [cell envelope]. phosphatidylethanolamine (1-18:1, 2-18:1) transport, ER membrane-cell envelope, encoded by DRS2 [YAL026C].
- phosphatidylethanolamine (1-18:1, 2-18:1) [cell envelope] + 3.417 Phospholipid-transporting ATPase DRS2 [cell envelope] => phosphatidylethanolamine (1-18:1, 2-18:1) [endoplasmic reticulum membrane]. phosphatidylethanolamine (1-18:1, 2-18:1) transport, ER membrane-cell envelope (rev), encoded by DRS2 [YAL026C].
- phosphatidyl-L-serine (1-16:0, 2-16:1) [endoplasmic reticulum membrane] + 2.89373 Phospholipid-transporting ATPase NEO1 [cytoplasm] => phosphatidyl-L-serine (1-16:0, 2-16:1) [cell envelope]. phosphatidyl-L-serine (1-16:0, 2-16:1) transport, ER membrane-cell envelope, encoded by NEO1 [YIL048W].
- phosphatidyl-L-serine (1-16:0, 2-16:1) [cell envelope] + 2.89373 Phospholipid-transporting ATPase NEO1 [cytoplasm] => phosphatidyl-L-serine (1-16:0, 2-16:1) [endoplasmic reticulum membrane]. phosphatidyl-L-serine (1-16:0, 2-16:1) transport, ER membrane-cell envelope (rev), encoded by NEO1 [YIL048W].
- phosphatidyl-L-serine (1-16:0, 2-18:1) [endoplasmic reticulum membrane] + 2.89373 Phospholipid-transporting ATPase NEO1 [cytoplasm] => phosphatidyl-L-serine (1-16:0, 2-18:1) [cell envelope]. phosphatidyl-L-serine (1-16:0, 2-18:1) transport, ER membrane-cell envelope, encoded by NEO1 [YIL048W].
- phosphatidyl-L-serine (1-16:0, 2-18:1) [cell envelope] + 2.89373 Phospholipid-transporting ATPase NEO1 [cytoplasm] => phosphatidyl-L-serine (1-16:0, 2-18:1) [endoplasmic reticulum membrane]. phosphatidyl-L-serine (1-16:0, 2-18:1) transport, ER membrane-cell envelope (rev), encoded by NEO1 [YIL048W].
- phosphatidyl-L-serine (1-16:1, 2-16:1) [endoplasmic reticulum membrane] + 2.89373 Phospholipid-transporting ATPase NEO1 [cytoplasm] => phosphatidyl-L-serine (1-16:1, 2-16:1) [cell envelope]. phosphatidyl-L-serine (1-16:1, 2-16:1) transport, ER membrane-cell envelope, encoded by NEO1 [YIL048W].
- phosphatidyl-L-serine (1-16:1, 2-16:1) [cell envelope] + 2.89373 Phospholipid-transporting ATPase NEO1 [cytoplasm] => phosphatidyl-L-serine (1-16:1, 2-16:1) [endoplasmic reticulum membrane]. phosphatidyl-L-serine (1-16:1, 2-16:1) transport, ER membrane-cell envelope (rev), encoded by NEO1 [YIL048W].
- phosphatidyl-L-serine (1-16:1, 2-18:1) [endoplasmic reticulum membrane] + 2.89373 Phospholipid-transporting ATPase NEO1 [cytoplasm] => phosphatidyl-L-serine (1-16:1, 2-18:1) [cell envelope]. phosphatidyl-L-serine (1-16:1, 2-18:1) transport, ER membrane-cell envelope, encoded by NEO1 [YIL048W].
- phosphatidyl-L-serine (1-16:1, 2-18:1) [cell envelope] + 2.89373 Phospholipid-transporting ATPase NEO1 [cytoplasm] => phosphatidyl-L-serine (1-16:1, 2-18:1) [endoplasmic reticulum membrane]. phosphatidyl-L-serine (1-16:1, 2-18:1) transport, ER membrane-cell envelope (rev), encoded by NEO1 [YIL048W].
- phosphatidyl-L-serine (1-18:0, 2-16:1) [endoplasmic reticulum membrane] + 2.89373 Phospholipid-transporting ATPase NEO1 [cytoplasm] => phosphatidyl-L-serine (1-18:0, 2-16:1) [cell envelope]. phosphatidyl-L-serine (1-18:0, 2-16:1) transport, ER membrane-cell envelope, encoded by NEO1 [YIL048W].
- phosphatidyl-L-serine (1-18:0, 2-16:1) [cell envelope] + 2.89373 Phospholipid-transporting ATPase NEO1 [cytoplasm] => phosphatidyl-L-serine (1-18:0, 2-16:1) [endoplasmic reticulum membrane]. phosphatidyl-L-serine (1-18:0, 2-16:1) transport, ER membrane-cell envelope (rev), encoded by NEO1 [YIL048W].
- phosphatidyl-L-serine (1-18:0, 2-18:1) [endoplasmic reticulum membrane] + 2.89373 Phospholipid-transporting ATPase NEO1 [cytoplasm] => phosphatidyl-L-serine (1-18:0, 2-18:1) [cell envelope]. phosphatidyl-L-serine (1-18:0, 2-18:1) transport, ER membrane-cell envelope, encoded by NEO1 [YIL048W].
- phosphatidyl-L-serine (1-18:0, 2-18:1) [cell envelope] + 2.89373 Phospholipid-transporting ATPase NEO1 [cytoplasm] => phosphatidyl-L-serine (1-18:0, 2-18:1) [endoplasmic reticulum membrane]. phosphatidyl-L-serine (1-18:0, 2-18:1) transport, ER membrane-cell envelope (rev), encoded by NEO1 [YIL048W].
- phosphatidyl-L-serine (1-18:1, 2-16:1) [endoplasmic reticulum membrane] + 2.89373 Phospholipid-transporting ATPase NEO1 [cytoplasm] => phosphatidyl-L-serine (1-18:1, 2-16:1) [cell envelope]. phosphatidyl-L-serine (1-18:1, 2-16:1) transport, ER membrane-cell envelope, encoded by NEO1 [YIL048W].
- phosphatidyl-L-serine (1-18:1, 2-16:1) [cell envelope] + 2.89373 Phospholipid-transporting ATPase NEO1 [cytoplasm] => phosphatidyl-L-serine (1-18:1, 2-16:1) [endoplasmic reticulum membrane]. phosphatidyl-L-serine (1-18:1, 2-16:1) transport, ER membrane-cell envelope (rev), encoded by NEO1 [YIL048W].
- phosphatidyl-L-serine (1-18:1, 2-18:1) [endoplasmic reticulum membrane] + 2.89373 Phospholipid-transporting ATPase NEO1 [cytoplasm] => phosphatidyl-L-serine (1-18:1, 2-18:1) [cell envelope]. phosphatidyl-L-serine (1-18:1, 2-18:1) transport, ER membrane-cell envelope, encoded by NEO1 [YIL048W].
- phosphatidyl-L-serine (1-18:1, 2-18:1) [cell envelope] + 2.89373 Phospholipid-transporting ATPase NEO1 [cytoplasm] => phosphatidyl-L-serine (1-18:1, 2-18:1) [endoplasmic reticulum membrane]. phosphatidyl-L-serine (1-18:1, 2-18:1) transport, ER membrane-cell envelope (rev), encoded by NEO1 [YIL048W].

Genes: DRS2, NEO1